AGORA2 Escherichia coli KTE5: Transport, periplasmatic (part 5 of 5)
Organism: Escherichia coli KTE5
1136 reactions.

920. SKF 96990 Glucuronide diffusion extracellular to periplasm
   SKF 96990 Glucuronide [extracellular space] ⇌ SKF 96990 Glucuronide [periplasm]

921. Glucuronate transport in via proton symport SKF 96990 Glucuronide, periplasmatic
   H+ [periplasm] + SKF 96990 Glucuronide [periplasm] → H+ [cytosol] + SKF 96990 Glucuronide [cytosol]

922. beta-glucuronidase reaction product export SKF 96990, periplasmatic
   SKF 96990 [cytosol] → SKF 96990 [periplasm]

923. SKF 96990 diffusion extracellular to periplasm
   SKF 96990 [extracellular space] ⇌ SKF 96990 [periplasm]

924. SKF 89124 Glucuronide diffusion extracellular to periplasm
   SKF 89124 Glucuronide [extracellular space] ⇌ SKF 89124 Glucuronide [periplasm]

925. Glucuronate transport in via proton symport SKF 89124 Glucuronide, periplasmatic
   H+ [periplasm] + SKF 89124 Glucuronide [periplasm] → H+ [cytosol] + SKF 89124 Glucuronide [cytosol]

926. beta-glucuronidase reaction product export Hydroxy Ropinirole, periplasmatic
   Hydroxy Ropinirole [cytosol] → Hydroxy Ropinirole [periplasm]

927. Hydroxy Ropinirole diffusion extracellular to periplasm
   Hydroxy Ropinirole [extracellular space] ⇌ Hydroxy Ropinirole [periplasm]

928. rosuvastatin-glucuronide diffusion extracellular to periplasm
   rosuvastatin-glucuronide [extracellular space] ⇌ rosuvastatin-glucuronide [periplasm]

929. Glucuronate transport in via proton symport rosuvastatin-glucuronide, periplasmatic
   H+ [periplasm] + rosuvastatin-glucuronide [periplasm] → H+ [cytosol] + rosuvastatin-glucuronide [cytosol]

930. beta-glucuronidase reaction product export rosuvastatin, periplasmatic
   rosuvastatin [cytosol] → rosuvastatin [periplasm]

931. rosuvastatin diffusion extracellular to periplasm
   rosuvastatin [extracellular space] ⇌ rosuvastatin [periplasm]

932. R-6-Hydroxywarfarin Glucuronate diffusion extracellular to periplasm
   R-6-Hydroxywarfarin Glucuronate [extracellular space] ⇌ R-6-Hydroxywarfarin Glucuronate [periplasm]

933. Glucuronate transport in via proton symport R-6-Hydroxywarfarin Glucuronate, periplasmatic
   R-6-Hydroxywarfarin Glucuronate [periplasm] + H+ [periplasm] → R-6-Hydroxywarfarin Glucuronate [cytosol] + H+ [cytosol]

934. beta-glucuronidase reaction product export R-6-Hydroxywarfarin, periplasmatic
   R-6-Hydroxywarfarin [cytosol] → R-6-Hydroxywarfarin [periplasm]

935. R-6-Hydroxywarfarin diffusion extracellular to periplasm
   R-6-Hydroxywarfarin [extracellular space] ⇌ R-6-Hydroxywarfarin [periplasm]

936. R-7-Hydroxy Warfarin Glucuronate diffusion extracellular to periplasm
   R-7-Hydroxy Warfarin Glucuronate [extracellular space] ⇌ R-7-Hydroxy Warfarin Glucuronate [periplasm]

937. Glucuronate transport in via proton symport R-7-Hydroxy Warfarin Glucuronate, periplasmatic
   R-7-Hydroxy Warfarin Glucuronate [periplasm] + H+ [periplasm] → R-7-Hydroxy Warfarin Glucuronate [cytosol] + H+ [cytosol]

938. beta-glucuronidase reaction product export R-7-Hydroxywarfarin, periplasmatic
   R-7-Hydroxywarfarin [cytosol] → R-7-Hydroxywarfarin [periplasm]

939. R-7-Hydroxywarfarin diffusion extracellular to periplasm
   R-7-Hydroxywarfarin [extracellular space] ⇌ R-7-Hydroxywarfarin [periplasm]

940. R-8-Hydroxywarfarin Glucuronate diffusion extracellular to periplasm
   R-8-Hydroxywarfarin Glucuronate [extracellular space] ⇌ R-8-Hydroxywarfarin Glucuronate [periplasm]

941. Glucuronate transport in via proton symport R-8-Hydroxywarfarin Glucuronate, periplasmatic
   R-8-Hydroxywarfarin Glucuronate [periplasm] + H+ [periplasm] → R-8-Hydroxywarfarin Glucuronate [cytosol] + H+ [cytosol]

942. beta-glucuronidase reaction product export R-8-Hydroxywarfarin, periplasmatic
   R-8-Hydroxywarfarin [cytosol] → R-8-Hydroxywarfarin [periplasm]

943. R-8-Hydroxywarfarin diffusion extracellular to periplasm
   R-8-Hydroxywarfarin [extracellular space] ⇌ R-8-Hydroxywarfarin [periplasm]

944. Salicin diffusion extracellular to periplasm
   Salicin [extracellular space] ⇌ Salicin [periplasm]

945. salicin transport via PEP:Pyr PTS, periplasmatic
   Phosphoenolpyruvate [cytosol] + Salicin [periplasm] → Pyruvate [cytosol] + Salicin 6-phosphate [cytosol]

946. D-glucitol diffusion extracellular to periplasm
   D-glucitol [extracellular space] ⇌ D-glucitol [periplasm]

947. D sorbitol transport via PEPPyr PTS, periplasmatic
   Phosphoenolpyruvate [cytosol] + D-glucitol [periplasm] → Pyruvate [cytosol] + D-Sorbitol 6-phosphate [cytosol]

948. beta-glucuronidase reaction product export Sb-611855 (Intermediate Of M3), periplasmatic
   Sb-611855 (Intermediate Of M3) [cytosol] → Sb-611855 (Intermediate Of M3) [periplasm]

949. Sb-611855 (Intermediate Of M3) diffusion extracellular to periplasm
   Sb-611855 (Intermediate Of M3) [extracellular space] ⇌ Sb-611855 (Intermediate Of M3) [periplasm]

950. beta-glucuronidase reaction product export Sb_Y (Intermediate Of M4), periplasmatic
   Sb_Y (Intermediate Of M4) [cytosol] → Sb_Y (Intermediate Of M4) [periplasm]

951. Sb_Y (Intermediate Of M4) diffusion extracellular to periplasm
   Sb_Y (Intermediate Of M4) [extracellular space] ⇌ Sb_Y (Intermediate Of M4) [periplasm]

952. SCH 488128 diffusion extracellular to periplasm
   SCH 488128 [extracellular space] ⇌ SCH 488128 [periplasm]

953. Glucuronate transport in via proton symport SCH 488128, periplasmatic
   H+ [periplasm] + SCH 488128 [periplasm] → H+ [cytosol] + SCH 488128 [cytosol]

954. SCH 57871 Glucuronide diffusion extracellular to periplasm
   SCH 57871 Glucuronide [extracellular space] ⇌ SCH 57871 Glucuronide [periplasm]

955. Glucuronate transport in via proton symport SCH 57871 Glucuronide, periplasmatic
   H+ [periplasm] + SCH 57871 Glucuronide [periplasm] → H+ [cytosol] + SCH 57871 Glucuronide [cytosol]

956. beta-glucuronidase reaction product export SCH 57871, periplasmatic
   SCH 57871 [cytosol] → SCH 57871 [periplasm]

957. SCH 57871 diffusion extracellular to periplasm
   SCH 57871 [extracellular space] ⇌ SCH 57871 [periplasm]

958. selenite diffusion extracellular to periplasm
   selenite [extracellular space] ⇌ selenite [periplasm]

959. selenate diffusion extracellular to periplasm
   selenate [extracellular space] ⇌ selenate [periplasm]

960. D-serine diffusion extracellular to periplasm
   D-serine [extracellular space] ⇌ D-serine [periplasm]

961. d_Serine transport via proton symport, periplasmatic
   H+ [periplasm] + D-serine [periplasm] ⇌ H+ [cytosol] + D-serine [cytosol]

962. L-serine diffusion extracellular to periplasm
   L-serine [extracellular space] ⇌ L-serine [periplasm]

963. Major Facilitator (Mfs) Tcdb:2.A.18.8.1, periplasmatic
   H+ [periplasm] + L-serine [periplasm] → H+ [cytosol] + L-serine [cytosol]

964. Major Facilitator (Mfs) Tcdb:2.A.1.44.1, periplasmatic
   L-serine [periplasm] ⇌ L-serine [cytosol]

965. Nw 1689 Acyl Glucuronide diffusion extracellular to periplasm
   Nw 1689 Acyl Glucuronide [extracellular space] ⇌ Nw 1689 Acyl Glucuronide [periplasm]

966. Glucuronate transport in via proton symport Nw 1689 Acyl Glucuronide, periplasmatic
   H+ [periplasm] + Nw 1689 Acyl Glucuronide [periplasm] → H+ [cytosol] + Nw 1689 Acyl Glucuronide [cytosol]

967. beta-glucuronidase reaction product export Nw 1689 (N-Dealkylated Safinamide), periplasmatic
   Nw 1689 (N-Dealkylated Safinamide) [cytosol] → Nw 1689 (N-Dealkylated Safinamide) [periplasm]

968. Nw 1689 (N-Dealkylated Safinamide) diffusion extracellular to periplasm
   Nw 1689 (N-Dealkylated Safinamide) [extracellular space] ⇌ Nw 1689 (N-Dealkylated Safinamide) [periplasm]

969. Sulfathiazole Glucuronide diffusion extracellular to periplasm
   Sulfathiazole Glucuronide [extracellular space] ⇌ Sulfathiazole Glucuronide [periplasm]

970. Glucuronate transport in via proton symport Sulfathiazole Glucuronide, periplasmatic
   H+ [periplasm] + Sulfathiazole Glucuronide [periplasm] → H+ [cytosol] + Sulfathiazole Glucuronide [cytosol]

971. beta-glucuronidase reaction product export Sulfathiazole, periplasmatic
   Sulfathiazole [cytosol] → Sulfathiazole [periplasm]

972. Sulfathiazole diffusion extracellular to periplasm
   Sulfathiazole [extracellular space] ⇌ Sulfathiazole [periplasm]

973. Siroheme diffusion extracellular to periplasm
   Siroheme [extracellular space] ⇌ Siroheme [periplasm]

974. Siroheme transport via ABC system, periplasmatic
   ATP [cytosol] + H2O [cytosol] + Siroheme [periplasm] → ADP [cytosol] + H+ [cytosol] + phosphate [cytosol] + Siroheme [cytosol]

975. simvastatin-acyl-glucuronide diffusion extracellular to periplasm
   simvastatin-acyl-glucuronide [extracellular space] ⇌ simvastatin-acyl-glucuronide [periplasm]

976. Glucuronate transport in via proton symport simvastatin-acyl-glucuronide, periplasmatic
   H+ [periplasm] + simvastatin-acyl-glucuronide [periplasm] → H+ [cytosol] + simvastatin-acyl-glucuronide [cytosol]

977. 2-Sulfamoylacetylphenol Glucuronide diffusion extracellular to periplasm
   2-Sulfamoylacetylphenol Glucuronide [extracellular space] ⇌ 2-Sulfamoylacetylphenol Glucuronide [periplasm]

978. Glucuronate transport in via proton symport 2-Sulfamoylacetylphenol Glucuronide, periplasmatic
   H+ [periplasm] + 2-Sulfamoylacetylphenol Glucuronide [periplasm] → H+ [cytosol] + 2-Sulfamoylacetylphenol Glucuronide [cytosol]

979. beta-glucuronidase reaction product export 2-Sulfamoylacetylphenol, periplasmatic
   2-Sulfamoylacetylphenol [cytosol] → 2-Sulfamoylacetylphenol [periplasm]

980. 2-Sulfamoylacetylphenol diffusion extracellular to periplasm
   2-Sulfamoylacetylphenol [extracellular space] ⇌ 2-Sulfamoylacetylphenol [periplasm]

981. beta-glucuronidase reaction product export simvastatin dihydroxy acid form, periplasmatic
   simvastatin dihydroxy acid form [cytosol] → simvastatin dihydroxy acid form [periplasm]

982. simvastatin dihydroxy acid form diffusion extracellular to periplasm
   simvastatin dihydroxy acid form [extracellular space] ⇌ simvastatin dihydroxy acid form [periplasm]

983. SN38 glucuronide diffusion extracellular to periplasm
   SN38 glucuronide [extracellular space] ⇌ SN38 glucuronide [periplasm]

984. Glucuronate transport in via proton symport SN38 glucuronide, periplasmatic
   H+ [periplasm] + SN38 glucuronide [periplasm] → H+ [cytosol] + SN38 glucuronide [cytosol]

985. beta-glucuronidase reaction product export SN-38 (active metabolite of irinotecan), periplasmatic
   SN-38 [cytosol] → SN-38 [periplasm]

986. SN-38 diffusion extracellular to periplasm
   SN-38 [extracellular space] ⇌ SN-38 [periplasm]

987. sulfate diffusion extracellular to periplasm
   sulfate [extracellular space] ⇌ sulfate [periplasm]

988. sulfate transport in via proton symport, periplasmatic
   H+ [periplasm] + sulfate [periplasm] ⇌ H+ [cytosol] + sulfate [cytosol]

989. sulfate transport via ABC system, periplasmatic, EC 3.6.3.25
   ATP [cytosol] + H2O [cytosol] + sulfate [periplasm] → ADP [cytosol] + H+ [cytosol] + phosphate [cytosol] + sulfate [cytosol]

990. Spermidine diffusion extracellular to periplasm
   Spermidine [extracellular space] ⇌ Spermidine [periplasm]

991. spermidine transport via ABC system, periplasmatic, EC 3.6.3.31
   ATP [cytosol] + H2O [cytosol] + Spermidine [periplasm] → ADP [cytosol] + H+ [cytosol] + phosphate [cytosol] + Spermidine [cytosol]

992. Sulfinpyrazone Glucuronide diffusion extracellular to periplasm
   Sulfinpyrazone Glucuronide [extracellular space] ⇌ Sulfinpyrazone Glucuronide [periplasm]

993. Glucuronate transport in via proton symport Sulfinpyrazone Glucuronide, periplasmatic
   H+ [periplasm] + Sulfinpyrazone Glucuronide [periplasm] → H+ [cytosol] + Sulfinpyrazone Glucuronide [cytosol]

994. Sulfinpyrazone Sulfone Glucuronide diffusion extracellular to periplasm
   Sulfinpyrazone Sulfone Glucuronide [extracellular space] ⇌ Sulfinpyrazone Sulfone Glucuronide [periplasm]

995. Glucuronate transport in via proton symport Sulfinpyrazone Sulfone Glucuronide, periplasmatic
   H+ [periplasm] + Sulfinpyrazone Sulfone Glucuronide [periplasm] → H+ [cytosol] + Sulfinpyrazone Sulfone Glucuronide [cytosol]

996. beta-glucuronidase reaction product export Sulfinpyrazone Sulfone, periplasmatic
   Sulfinpyrazone Sulfone [cytosol] → Sulfinpyrazone Sulfone [periplasm]

997. Sulfinpyrazone Sulfone diffusion extracellular to periplasm
   Sulfinpyrazone Sulfone [extracellular space] ⇌ Sulfinpyrazone Sulfone [periplasm]

998. beta-glucuronidase reaction product export Sulfinpyrazone, periplasmatic
   Sulfinpyrazone [cytosol] → Sulfinpyrazone [periplasm]

999. Sulfinpyrazone diffusion extracellular to periplasm
   Sulfinpyrazone [extracellular space] ⇌ Sulfinpyrazone [periplasm]

1000. Sitagliptin M3 (Ether Glucuronide Conjugate Of A Hydroxylated Derivative) diffusion extracellular to periplasm
   Sitagliptin M3 (Ether Glucuronide Conjugate Of A Hydroxylated Derivative) [extracellular space] ⇌ Sitagliptin M3 (Ether Glucuronide Conjugate Of A Hydroxylated Derivative) [periplasm]

1001. Glucuronate transport in via proton symport Sitagliptin M3 (Ether Glucuronide Conjugate Of A Hydroxylated Derivative), periplasm... <Preview truncated at 128 characters>
   H+ [periplasm] + Sitagliptin M3 (Ether Glucuronide Conjugate Of A Hydroxylated Derivative) [periplasm] → H+ [cytosol] + Sitagliptin M3 (Ether Glucuronide Conjugate Of A Hydroxylated Derivative) [cytosol]

1002. Sitagliptin M4 (N-Carbomyl Glucuronide Conjugate) diffusion extracellular to periplasm
   Sitagliptin M4 (N-Carbomyl Glucuronide Conjugate) [extracellular space] ⇌ Sitagliptin M4 (N-Carbomyl Glucuronide Conjugate) [periplasm]

1003. Glucuronate transport in via proton symport Sitagliptin M4 (N-Carbomyl Glucuronide Conjugate), periplasmatic
   H+ [periplasm] + Sitagliptin M4 (N-Carbomyl Glucuronide Conjugate) [periplasm] → H+ [cytosol] + Sitagliptin M4 (N-Carbomyl Glucuronide Conjugate) [cytosol]

1004. beta-glucuronidase reaction product export Sitagliptin, periplasmatic
   Sitagliptin [cytosol] → Sitagliptin [periplasm]

1005. Sitagliptin diffusion extracellular to periplasm
   Sitagliptin [extracellular space] ⇌ Sitagliptin [periplasm]

1006. Stachyose diffusion extracellular to periplasm
   Stachyose [extracellular space] ⇌ Stachyose [periplasm]

1007. stachyose transport via ABC system (import), periplasmatic
   ATP [cytosol] + H2O [cytosol] + Stachyose [periplasm] → ADP [cytosol] + H+ [cytosol] + phosphate [cytosol] + Stachyose [cytosol]

1008. Sucrose diffusion extracellular to periplasm
   Sucrose [extracellular space] ⇌ Sucrose [periplasm]

1009. sucrose transport via PEP:Pyr PTS, periplasmatic
   Phosphoenolpyruvate [cytosol] + Sucrose [periplasm] → Pyruvate [cytosol] + Sucrose 6-phosphate [cytosol]

1010. sulfoacetate diffusion extracellular to periplasm
   sulfoacetate [extracellular space] ⇌ sulfoacetate [periplasm]

1011. sulfoacetate transport via ABC system, periplasmatic
   ATP [cytosol] + H2O [cytosol] + sulfoacetate [periplasm] → ADP [cytosol] + H+ [cytosol] + phosphate [cytosol] + sulfoacetate [cytosol]

1012. S-4-Hydroxywarfarin Glucuronate diffusion extracellular to periplasm
   S-4-Hydroxywarfarin Glucuronate [extracellular space] ⇌ S-4-Hydroxywarfarin Glucuronate [periplasm]

1013. Glucuronate transport in via proton symport S-4-Hydroxywarfarin Glucuronate, periplasmatic
   S-4-Hydroxywarfarin Glucuronate [periplasm] + H+ [periplasm] → S-4-Hydroxywarfarin Glucuronate [cytosol] + H+ [cytosol]

1014. beta-glucuronidase reaction product export S-4-Hydroxywarfarin, periplasmatic
   S-4-Hydroxywarfarin [cytosol] → S-4-Hydroxywarfarin [periplasm]

1015. S-4-Hydroxywarfarin diffusion extracellular to periplasm
   S-4-Hydroxywarfarin [extracellular space] ⇌ S-4-Hydroxywarfarin [periplasm]

1016. S-6-Hydroxywarfarin Glucuronate diffusion extracellular to periplasm
   S-6-Hydroxywarfarin Glucuronate [extracellular space] ⇌ S-6-Hydroxywarfarin Glucuronate [periplasm]

1017. Glucuronate transport in via proton symport S-6-Hydroxywarfarin Glucuronate, periplasmatic
   S-6-Hydroxywarfarin Glucuronate [periplasm] + H+ [periplasm] → S-6-Hydroxywarfarin Glucuronate [cytosol] + H+ [cytosol]

1018. beta-glucuronidase reaction product export S-6-Hydroxywarfarin, periplasmatic
   S-6-Hydroxywarfarin [cytosol] → S-6-Hydroxywarfarin [periplasm]

1019. S-6-Hydroxywarfarin diffusion extracellular to periplasm
   S-6-Hydroxywarfarin [extracellular space] ⇌ S-6-Hydroxywarfarin [periplasm]

1020. D-Tagaturonate diffusion extracellular to periplasm
   D-Tagaturonate [extracellular space] ⇌ D-Tagaturonate [periplasm]

1021. D-Tagaturonate transport via ABC system, periplasmatic
   ATP [cytosol] + H2O [cytosol] + D-Tagaturonate [periplasm] → ADP [cytosol] + H+ [cytosol] + phosphate [cytosol] + D-Tagaturonate [cytosol]

1022. N-(2-Methyl-3-Chlorophenyl)-Anthranilic Acid diffusion extracellular to periplasm
   N-(2-Methyl-3-Chlorophenyl)-Anthranilic Acid [extracellular space] ⇌ N-(2-Methyl-3-Chlorophenyl)-Anthranilic Acid [periplasm]

1023. Glucuronate transport in via proton symport N-(2-Methyl-3-Chlorophenyl)-Anthranilic Acid, periplasmatic
   H+ [periplasm] + N-(2-Methyl-3-Chlorophenyl)-Anthranilic Acid [periplasm] → H+ [cytosol] + N-(2-Methyl-3-Chlorophenyl)-Anthranilic Acid [cytosol]

1024. Taurine diffusion extracellular to periplasm
   Taurine [extracellular space] ⇌ Taurine [periplasm]

1025. taurine transport via ABC system, periplasmatic, EC 3.6.3.36
   ATP [cytosol] + H2O [cytosol] + Taurine [periplasm] → ADP [cytosol] + H+ [cytosol] + phosphate [cytosol] + Taurine [cytosol]

1026. Taurocholate diffusion extracellular to periplasm
   taurocholate [extracellular space] ⇌ taurocholate [periplasm]

1027. taurochenodeoxycholate diffusion extracellular to periplasm
   taurochenodeoxycholate [extracellular space] ⇌ taurochenodeoxycholate [periplasm]

1028. Taurodeoxycholic acid diffusion extracellular to periplasm
   Taurodeoxycholic acid [extracellular space] ⇌ Taurodeoxycholic acid [periplasm]

1029. Troglitazone Glucuronide diffusion extracellular to periplasm
   Troglitazone Glucuronide [extracellular space] ⇌ Troglitazone Glucuronide [periplasm]

1030. Glucuronate transport in via proton symport Troglitazone Glucuronide, periplasmatic
   H+ [periplasm] + Troglitazone Glucuronide [periplasm] → H+ [cytosol] + Troglitazone Glucuronide [cytosol]

1031. beta-glucuronidase reaction product export Troglitazone, periplasmatic
   Troglitazone [cytosol] → Troglitazone [periplasm]

1032. Troglitazone diffusion extracellular to periplasm
   Troglitazone [extracellular space] ⇌ Troglitazone [periplasm]

1033. Tetrahydrofolate secretion, periplasmatic
   5,6,7,8-Tetrahydrofolate [cytosol] → 5,6,7,8-Tetrahydrofolate [periplasm]

1034. 5,6,7,8-Tetrahydrofolate diffusion extracellular to periplasm
   5,6,7,8-Tetrahydrofolate [extracellular space] ⇌ 5,6,7,8-Tetrahydrofolate [periplasm]

1035. Thiamin diffusion extracellular to periplasm
   Thiamin [extracellular space] ⇌ Thiamin [periplasm]

1036. thiamine transport via ABC system, periplasmatic
   ATP [cytosol] + H2O [cytosol] + Thiamin [periplasm] → ADP [cytosol] + H+ [cytosol] + phosphate [cytosol] + Thiamin [cytosol]

1037. Thiamine Transport in via Proton Antiport, periplasmatic
   H+ [cytosol] + Thiamin [periplasm] ⇌ H+ [periplasm] + Thiamin [cytosol]

1038. L-threonine diffusion extracellular to periplasm
   L-threonine [extracellular space] ⇌ L-threonine [periplasm]

1039. L-threonine reversible transport via proton symport, periplasmatic
   H+ [periplasm] + L-threonine [periplasm] ⇌ H+ [cytosol] + L-threonine [cytosol]

1040. beta-glucuronidase reaction product export thiomethyl-sulphoxide-conjugate-acetaminophen, periplasmatic
   thiomethyl-sulphoxide-conjugate-acetaminophen [cytosol] → thiomethyl-sulphoxide-conjugate-acetaminophen [periplasm]

1041. thiomethyl-sulphoxide-conjugate-acetaminophen diffusion extracellular to periplasm
   thiomethyl-sulphoxide-conjugate-acetaminophen [extracellular space] ⇌ thiomethyl-sulphoxide-conjugate-acetaminophen [periplasm]

1042. Thymidine diffusion extracellular to periplasm
   Thymidine [extracellular space] ⇌ Thymidine [periplasm]

1043. Thymidine Transport in via Proton Symport Reversible, periplasmatic
   H+ [periplasm] + Thymidine [periplasm] ⇌ H+ [cytosol] + Thymidine [cytosol]

1044. beta-glucuronidase reaction product export Tolfenamic Acid 1A, periplasmatic
   Tolfenamic Acid 1A [cytosol] → Tolfenamic Acid 1A [periplasm]

1045. Tolfenamic Acid 1A diffusion extracellular to periplasm
   Tolfenamic Acid 1A [extracellular space] ⇌ Tolfenamic Acid 1A [periplasm]

1046. beta-glucuronidase reaction product export Tolfenamic Acid 1B, periplasmatic
   Tolfenamic Acid 1B [cytosol] → Tolfenamic Acid 1B [periplasm]

1047. Tolfenamic Acid 1B diffusion extracellular to periplasm
   Tolfenamic Acid 1B [extracellular space] ⇌ Tolfenamic Acid 1B [periplasm]

1048. beta-glucuronidase reaction product export Tolfenamic Acid 1X, periplasmatic
   Tolfenamic Acid 1X [cytosol] → Tolfenamic Acid 1X [periplasm]

1049. Tolfenamic Acid 1X diffusion extracellular to periplasm
   Tolfenamic Acid 1X [extracellular space] ⇌ Tolfenamic Acid 1X [periplasm]

1050. beta-glucuronidase reaction product export Tolfenamic Acid 2A, periplasmatic
   Tolfenamic Acid 2A [cytosol] → Tolfenamic Acid 2A [periplasm]

1051. Tolfenamic Acid 2A diffusion extracellular to periplasm
   Tolfenamic Acid 2A [extracellular space] ⇌ Tolfenamic Acid 2A [periplasm]

1052. beta-glucuronidase reaction product export Tolfenamic Acid 2, periplasmatic
   Tolfenamic Acid 2 [cytosol] → Tolfenamic Acid 2 [periplasm]

1053. Tolfenamic Acid 2 diffusion extracellular to periplasm
   Tolfenamic Acid 2 [extracellular space] ⇌ Tolfenamic Acid 2 [periplasm]

1054. beta-glucuronidase reaction product export Tolfenamic Acid 3, periplasmatic
   Tolfenamic Acid 3 [cytosol] → Tolfenamic Acid 3 [periplasm]

1055. Tolfenamic Acid 3 diffusion extracellular to periplasm
   Tolfenamic Acid 3 [extracellular space] ⇌ Tolfenamic Acid 3 [periplasm]

1056. beta-glucuronidase reaction product export Tolfenamic Acid 4, periplasmatic
   Tolfenamic Acid 4 [cytosol] → Tolfenamic Acid 4 [periplasm]

1057. Tolfenamic Acid 4 diffusion extracellular to periplasm
   Tolfenamic Acid 4 [extracellular space] ⇌ Tolfenamic Acid 4 [periplasm]

1058. N-(2-Hydroxymethyl-3-Chlorophenyl)-Anthranilic Acid  diffusion extracellular to periplasm
   N-(2-Hydroxymethyl-3-Chlorophenyl)-Anthranilic Acid [extracellular space] ⇌ N-(2-Hydroxymethyl-3-Chlorophenyl)-Anthranilic Acid [periplasm]

1059. Glucuronate transport in via proton symport N-(2-Hydroxymethyl-3-Chlorophenyl)-Anthranilic Acid, periplasmatic
   H+ [periplasm] + N-(2-Hydroxymethyl-3-Chlorophenyl)-Anthranilic Acid [periplasm] → H+ [cytosol] + N-(2-Hydroxymethyl-3-Chlorophenyl)-Anthranilic Acid [cytosol]

1060. N-(2-Hydroxymethyl-3-Chloro-4-Hydroxyphenyl)-Anthranilic Acid  diffusion extracellular to periplasm
   N-(2-Hydroxymethyl-3-Chloro-4-Hydroxyphenyl)-Anthranilic Acid [extracellular space] ⇌ N-(2-Hydroxymethyl-3-Chloro-4-Hydroxyphenyl)-Anthranilic Acid [periplasm]

1061. Glucuronate transport in via proton symport N-(2-Hydroxymethyl-3-Chloro-4-Hydroxyphenyl)-Anthranilic Acid, periplasmatic
   H+ [periplasm] + N-(2-Hydroxymethyl-3-Chloro-4-Hydroxyphenyl)-Anthranilic Acid [periplasm] → H+ [cytosol] + N-(2-Hydroxymethyl-3-Chloro-4-Hydroxyphenyl)-Anthranilic Acid [cytosol]

1062. N-(2-Formyl-3-Chlorophenyl) Anthranilic Acid  diffusion extracellular to periplasm
   N-(2-Formyl-3-Chlorophenyl) Anthranilic Acid [extracellular space] ⇌ N-(2-Formyl-3-Chlorophenyl) Anthranilic Acid [periplasm]

1063. Glucuronate transport in via proton symport N-(2-Formyl-3-Chlorophenyl) Anthranilic Acid, periplasmatic
   H+ [periplasm] + N-(2-Formyl-3-Chlorophenyl) Anthranilic Acid [periplasm] → H+ [cytosol] + N-(2-Formyl-3-Chlorophenyl) Anthranilic Acid [cytosol]

1064. Tolfenamic Acid M4A diffusion extracellular to periplasm
   Tolfenamic Acid M4A [extracellular space] ⇌ Tolfenamic Acid M4A [periplasm]

1065. Glucuronate transport in via proton symport Tolfenamic Acid M4A, periplasmatic
   H+ [periplasm] + Tolfenamic Acid M4A [periplasm] → H+ [cytosol] + Tolfenamic Acid M4A [cytosol]

1066. N-(2-Methyl-3- Chloro-4-Hydroxyphenyl)-Anthranilic Acid  diffusion extracellular to periplasm
   N-(2-Methyl-3- Chloro-4-Hydroxyphenyl)-Anthranilic Acid [extracellular space] ⇌ N-(2-Methyl-3- Chloro-4-Hydroxyphenyl)-Anthranilic Acid [periplasm]

1067. Glucuronate transport in via proton symport N-(2-Methyl-3- Chloro-4-Hydroxyphenyl)-Anthranilic Acid, periplasmatic
   H+ [periplasm] + N-(2-Methyl-3- Chloro-4-Hydroxyphenyl)-Anthranilic Acid [periplasm] → H+ [cytosol] + N-(2-Methyl-3- Chloro-4-Hydroxyphenyl)-Anthranilic Acid [cytosol]

1068. Tolfenamic Acid M5A diffusion extracellular to periplasm
   Tolfenamic Acid M5A [extracellular space] ⇌ Tolfenamic Acid M5A [periplasm]

1069. Glucuronate transport in via proton symport Tolfenamic Acid M5A, periplasmatic
   H+ [periplasm] + Tolfenamic Acid M5A [periplasm] → H+ [cytosol] + Tolfenamic Acid M5A [cytosol]

1070. Tolfenamic Acid M5B diffusion extracellular to periplasm
   Tolfenamic Acid M5B [extracellular space] ⇌ Tolfenamic Acid M5B [periplasm]

1071. Glucuronate transport in via proton symport Tolfenamic Acid M5B, periplasmatic
   H+ [periplasm] + Tolfenamic Acid M5B [periplasm] → H+ [cytosol] + Tolfenamic Acid M5B [cytosol]

1072. N-(2-Methyl-3-Chloro-5-Hydroxyphenyl)-Anthranilic Acid  diffusion extracellular to periplasm
   N-(2-Methyl-3-Chloro-5-Hydroxyphenyl)-Anthranilic Acid [extracellular space] ⇌ N-(2-Methyl-3-Chloro-5-Hydroxyphenyl)-Anthranilic Acid [periplasm]

1073. Glucuronate transport in via proton symport N-(2-Methyl-3-Chloro-5-Hydroxyphenyl)-Anthranilic Acid, periplasmatic
   H+ [periplasm] + N-(2-Methyl-3-Chloro-5-Hydroxyphenyl)-Anthranilic Acid [periplasm] → H+ [cytosol] + N-(2-Methyl-3-Chloro-5-Hydroxyphenyl)-Anthranilic Acid [cytosol]

1074. beta-glucuronidase reaction product export N-(2-Methyl-3-Chloro-5-Hydroxyphenyl)-Anthranilic Acid, periplasmatic
   N-(2-Methyl-3-Chloro-5-Hydroxyphenyl)-Anthranilic Acid [cytosol] → N-(2-Methyl-3-Chloro-5-Hydroxyphenyl)-Anthranilic Acid [periplasm]

1075. N-(2-Carboxy-3-Chlorophenyl)-Anthranilic Acid  diffusion extracellular to periplasm
   N-(2-Carboxy-3-Chlorophenyl)-Anthranilic Acid [extracellular space] ⇌ N-(2-Carboxy-3-Chlorophenyl)-Anthranilic Acid [periplasm]

1076. Glucuronate transport in via proton symport N-(2-Carboxy-3-Chlorophenyl)-Anthranilic Acid, periplasmatic
   H+ [periplasm] + N-(2-Carboxy-3-Chlorophenyl)-Anthranilic Acid [periplasm] → H+ [cytosol] + N-(2-Carboxy-3-Chlorophenyl)-Anthranilic Acid [cytosol]

1077. N-(2-Methyl-3-Chloro-4-Metoxyphenyl)-Anthranilic Acid  diffusion extracellular to periplasm
   N-(2-Methyl-3-Chloro-4-Metoxyphenyl)-Anthranilic Acid [extracellular space] ⇌ N-(2-Methyl-3-Chloro-4-Metoxyphenyl)-Anthranilic Acid [periplasm]

1078. Glucuronate transport in via proton symport N-(2-Methyl-3-Chloro-4-Metoxyphenyl)-Anthranilic Acid, periplasmatic
   H+ [periplasm] + N-(2-Methyl-3-Chloro-4-Metoxyphenyl)-Anthranilic Acid [periplasm] → H+ [cytosol] + N-(2-Methyl-3-Chloro-4-Metoxyphenyl)-Anthranilic Acid [cytosol]

1079. beta-glucuronidase reaction product export Tolfenamic Acid, periplasmatic
   Tolfenamic Acid [cytosol] → Tolfenamic Acid [periplasm]

1080. Tolfenamic Acid diffusion extracellular to periplasm
   Tolfenamic Acid [extracellular space] ⇌ Tolfenamic Acid [periplasm]

1081. Telmisartan Glucuronide diffusion extracellular to periplasm
   Telmisartan Glucuronide [extracellular space] ⇌ Telmisartan Glucuronide [periplasm]

1082. Glucuronate transport in via proton symport Telmisartan Glucuronide, periplasmatic
   H+ [periplasm] + Telmisartan Glucuronide [periplasm] → H+ [cytosol] + Telmisartan Glucuronide [cytosol]

1083. beta-glucuronidase reaction product export Telmisartan, periplasmatic
   Telmisartan [cytosol] → Telmisartan [periplasm]

1084. Telmisartan diffusion extracellular to periplasm
   Telmisartan [extracellular space] ⇌ Telmisartan [periplasm]

1085. beta-glucuronidase reaction product export thiomethyl-conjugate-acetaminophen, periplasmatic
   thiomethyl-conjugate-acetaminophen [cytosol] → thiomethyl-conjugate-acetaminophen [periplasm]

1086. thiomethyl-conjugate-acetaminophen diffusion extracellular to periplasm
   thiomethyl-conjugate-acetaminophen [extracellular space] ⇌ thiomethyl-conjugate-acetaminophen [periplasm]

1087. Trimethylamine N-oxide diffusion extracellular to periplasm
   Trimethylamine N-oxide [extracellular space] ⇌ Trimethylamine N-oxide [periplasm]

1088. trimethylamine diffusion extracellular to periplasm
   trimethylamine [extracellular space] ⇌ trimethylamine [periplasm]

1089. Tolcapone N-Acetyl Amino Glucuronide diffusion extracellular to periplasm
   Tolcapone N-Acetyl Amino Glucuronide [extracellular space] ⇌ Tolcapone N-Acetyl Amino Glucuronide [periplasm]

1090. Glucuronate transport in via proton symport Tolcapone N-Acetyl Amino Glucuronide, periplasmatic
   H+ [periplasm] + Tolcapone N-Acetyl Amino Glucuronide [periplasm] → H+ [cytosol] + Tolcapone N-Acetyl Amino Glucuronide [cytosol]

1091. beta-glucuronidase reaction product export Tolcapone N-Acetyl Amino Metabolite, periplasmatic
   Tolcapone N-Acetyl Amino Metabolite [cytosol] → Tolcapone N-Acetyl Amino Metabolite [periplasm]

1092. Tolcapone N-Acetyl Amino Metabolite diffusion extracellular to periplasm
   Tolcapone N-Acetyl Amino Metabolite [extracellular space] ⇌ Tolcapone N-Acetyl Amino Metabolite [periplasm]

1093. Tolcapone Amine Glucuronide diffusion extracellular to periplasm
   Tolcapone Amine Glucuronide [extracellular space] ⇌ Tolcapone Amine Glucuronide [periplasm]

1094. Glucuronate transport in via proton symport Tolcapone Amine Glucuronide, periplasmatic
   H+ [periplasm] + Tolcapone Amine Glucuronide [periplasm] → H+ [cytosol] + Tolcapone Amine Glucuronide [cytosol]

1095. beta-glucuronidase reaction product export Tolcapone Amine Derivative, periplasmatic
   Tolcapone Amine Derivative [cytosol] → Tolcapone Amine Derivative [periplasm]

1096. Tolcapone Amine Derivative diffusion extracellular to periplasm
   Tolcapone Amine Derivative [extracellular space] ⇌ Tolcapone Amine Derivative [periplasm]

1097. Tolcapone 3-Beta-D-Glucuronide diffusion extracellular to periplasm
   Tolcapone 3-Beta-D-Glucuronide [extracellular space] ⇌ Tolcapone 3-Beta-D-Glucuronide [periplasm]

1098. Glucuronate transport in via proton symport Tolcapone 3-Beta-D-Glucuronide, periplasmatic
   H+ [periplasm] + Tolcapone 3-Beta-D-Glucuronide [periplasm] → H+ [cytosol] + Tolcapone 3-Beta-D-Glucuronide [cytosol]

1099. beta-glucuronidase reaction product export Tolcapone?Ñ?è, periplasmatic
   Tolcapone [cytosol] → Tolcapone [periplasm]

1100. Tolcapone?Ñ?è diffusion extracellular to periplasm
   Tolcapone [extracellular space] ⇌ Tolcapone [periplasm]

1101. beta-glucuronidase reaction product export Tempol Hydroxylamine, periplasmatic
   Tempol Hydroxylamine [cytosol] → Tempol Hydroxylamine [periplasm]

1102. Tempol Hydroxylamine diffusion extracellular to periplasm
   Tempol Hydroxylamine [extracellular space] ⇌ Tempol Hydroxylamine [periplasm]

1103. Tempol 1-O-Glucuronide And 4-O-Glucoside diffusion extracellular to periplasm
   Tempol 1-O-Glucuronide And 4-O-Glucoside [extracellular space] ⇌ Tempol 1-O-Glucuronide And 4-O-Glucoside [periplasm]

1104. Glucuronate transport in via proton symport Tempol 1-O-Glucuronide And 4-O-Glucoside, periplasmatic
   H+ [periplasm] + Tempol 1-O-Glucuronide And 4-O-Glucoside [periplasm] → H+ [cytosol] + Tempol 1-O-Glucuronide And 4-O-Glucoside [cytosol]

1105. Tempol 4-O-Glucuronide diffusion extracellular to periplasm
   Tempol 4-O-Glucuronide [extracellular space] ⇌ Tempol 4-O-Glucuronide [periplasm]

1106. Glucuronate transport in via proton symport Tempol 4-O-Glucuronide, periplasmatic
   H+ [periplasm] + Tempol 4-O-Glucuronide [periplasm] → H+ [cytosol] + Tempol 4-O-Glucuronide [cytosol]

1107. beta-glucuronidase reaction product export Tempol 4-O-Glucoside, periplasmatic
   Tempol 4-O-Glucoside [cytosol] → Tempol 4-O-Glucoside [periplasm]

1108. Tempol 4-O-Glucoside diffusion extracellular to periplasm
   Tempol 4-O-Glucoside [extracellular space] ⇌ Tempol 4-O-Glucoside [periplasm]

1109. Trehalose diffusion extracellular to periplasm
   Trehalose [extracellular space] ⇌ Trehalose [periplasm]

1110. trehalose transport via PEP:Pyr PTS, periplasmatic, EC 2.7.1.69
   Phosphoenolpyruvate [cytosol] + Trehalose [periplasm] → Pyruvate [cytosol] + alpha,alpha-Trehalose 6-phosphate [cytosol]

1111. L-tryptophan diffusion extracellular to periplasm
   L-tryptophan [extracellular space] ⇌ L-tryptophan [periplasm]

1112. L-tryptophan reversible transport via proton symport, periplasmatic
   H+ [periplasm] + L-tryptophan [periplasm] ⇌ H+ [cytosol] + L-tryptophan [cytosol]

1113. thiomethyl-sulphoxide-acetaminophen-glucuronide diffusion extracellular to periplasm
   thiomethyl-sulphoxide-acetaminophen-glucuronide [extracellular space] ⇌ thiomethyl-sulphoxide-acetaminophen-glucuronide [periplasm]

1114. Glucuronate transport in via proton symport thiomethyl-sulphoxide-acetaminophen-glucuronide, periplasmatic
   H+ [periplasm] + thiomethyl-sulphoxide-acetaminophen-glucuronide [periplasm] → H+ [cytosol] + thiomethyl-sulphoxide-acetaminophen-glucuronide [cytosol]

1115. thiosulfate(2-) diffusion extracellular to periplasm
   thiosulfate(2-) [extracellular space] ⇌ thiosulfate(2-) [periplasm]

1116. thiosulfate transport via ABC system, periplasmatic, EC 3.6.3.25
   ATP [cytosol] + H2O [cytosol] + thiosulfate(2-) [periplasm] → ADP [cytosol] + H+ [cytosol] + phosphate [cytosol] + thiosulfate(2-) [cytosol]

1117. tetradecanoate (n-C14:0) diffusion extracellular to periplasm
   tetradecanoate (n-C14:0) [extracellular space] ⇌ tetradecanoate (n-C14:0) [periplasm]

1118. Tetradecanoate transport via proton symport, periplasmatic
   H+ [periplasm] + tetradecanoate (n-C14:0) [periplasm] → H+ [cytosol] + tetradecanoate (n-C14:0) [cytosol]

1119. L-tyrosine diffusion extracellular to periplasm
   L-tyrosine [extracellular space] ⇌ L-tyrosine [periplasm]

1120. L-tyrosine reversible transport via proton symport, periplasmatic
   H+ [periplasm] + L-tyrosine [periplasm] ⇌ H+ [cytosol] + L-tyrosine [cytosol]

1121. uracil diffusion extracellular to periplasm
   uracil [extracellular space] ⇌ uracil [periplasm]

1122. uracil transport in via proton symport, periplasmatic
   H+ [periplasm] + uracil [periplasm] → H+ [cytosol] + uracil [cytosol]

1123. Uridine diffusion extracellular to periplasm
   Uridine [extracellular space] ⇌ Uridine [periplasm]

1124. Uridine Transport in via Proton Symport Reversible, periplasmatic
   H+ [periplasm] + Uridine [periplasm] ⇌ H+ [cytosol] + Uridine [cytosol]

1125. L-valine diffusion extracellular to periplasm
   L-valine [extracellular space] ⇌ L-valine [periplasm]

1126. L-valine transport via ABC system, periplasmatic
   ATP [cytosol] + H2O [cytosol] + L-valine [periplasm] → ADP [cytosol] + H+ [cytosol] + phosphate [cytosol] + L-valine [cytosol]

1127. L-valine reversible transport via proton symport, periplasmatic
   H+ [periplasm] + L-valine [periplasm] ⇌ H+ [cytosol] + L-valine [cytosol]

1128. Xanthine diffusion extracellular to periplasm
   Xanthine [extracellular space] ⇌ Xanthine [periplasm]

1129. xanthine transport in via proton symport, periplasmatic
   H+ [periplasm] + Xanthine [periplasm] → H+ [cytosol] + Xanthine [cytosol]

1130. xanthosine diffusion extracellular to periplasm
   xanthosine [extracellular space] ⇌ xanthosine [periplasm]

1131. Xanthosine transport via proton symport (periplasm), periplasmatic
   H+ [periplasm] + xanthosine [periplasm] ⇌ H+ [cytosol] + xanthosine [cytosol]

1132. aldehydo-D-xylose diffusion extracellular to periplasm
   aldehydo-D-xylose [extracellular space] ⇌ aldehydo-D-xylose [periplasm]

1133. D-xylose transport via ABC system, periplasmatic
   ATP [cytosol] + H2O [cytosol] + aldehydo-D-xylose [periplasm] → ADP [cytosol] + H+ [cytosol] + phosphate [cytosol] + aldehydo-D-xylose [cytosol]

1134. D-Xylose Reversible Transport, periplasmatic
   aldehydo-D-xylose [periplasm] ⇌ aldehydo-D-xylose [cytosol]

1135. Zinc diffusion extracellular to periplasm
   Zinc [extracellular space] ⇌ Zinc [periplasm]

1136. zinc transport via ABC system, periplasmatic, EC 3.6.3.5
   ATP [cytosol] + H2O [cytosol] + Zinc [periplasm] → ADP [cytosol] + H+ [cytosol] + phosphate [cytosol] + Zinc [cytosol]